Aphid Buchnera Hamiltonella multi-compartment model (na423/Aphid_symbiosis): Fatty Acid Elongation-Saturated
Organism: an organism or community that the file does not name
61 reactions and 12 genes.

1. APBCBUC_3OAR40, EC 1.1.1.100
   Acetoacetyl-ACP + H+ + NADPH <-> (3R)-3-Hydroxyacyl-[acyl-carrier protein] + NADP+  (buchnera)
   Genes: BU351

2. APBCBUC_EAR40x, EC 1.3.1.9
   But-2-enoyl-[acyl-carrier protein] + H+ + NADH -> Butyryl-ACP (n-C4:0ACP) + NAD+  (buchnera)
   Genes: BU265

3. APBCBUC_3OAS60, EC 2.3.1.179
   Butyryl-ACP (n-C4:0ACP) + H+ + Malonyl-[acyl-carrier protein] -> 3-Oxohexanoyl-[acyl-carrier protein] + acyl carrier protein + CO2  (buchnera)
   Genes: BU092

4. APBCBUC_3OAR60, EC 1.1.1.100
   3-Oxohexanoyl-[acyl-carrier protein] + H+ + NADPH <-> (R)-3-Hydroxyhexanoyl-[acyl-carrier protein] + NADP+  (buchnera)
   Genes: BU351

5. APBCBUC_EAR60x, EC 1.3.1.9
   H+ + NADH + trans-Hex-2-enoyl-[acyl-carrier protein] -> Hexanoyl-ACP (n-C6:0ACP) + NAD+  (buchnera)
   Genes: BU265

6. APBCBUC_3OAS80, EC 2.3.1.179
   H+ + Hexanoyl-ACP (n-C6:0ACP) + Malonyl-[acyl-carrier protein] -> 3-Oxooctanoyl-[acyl-carrier protein] + acyl carrier protein + CO2  (buchnera)
   Genes: BU092

7. APBCBUC_3OAR80, EC 1.1.1.100
   3-Oxooctanoyl-[acyl-carrier protein] + H+ + NADPH <-> (R)-3-Hydroxyoctanoyl-[acyl-carrier protein] + NADP+  (buchnera)
   Genes: BU351

8. APBCBUC_EAR80x, EC 1.3.1.9
   H+ + NADH + trans-Oct-2-enoyl-[acyl-carrier protein] -> NAD+ + Octanoyl-ACP (n-C8:0ACP)  (buchnera)
   Genes: BU265

9. APBCBUC_3OAS100, EC 2.3.1.179
   H+ + Malonyl-[acyl-carrier protein] + Octanoyl-ACP (n-C8:0ACP) -> 3-Oxodecanoyl-[acyl-carrier protein] + acyl carrier protein + CO2  (buchnera)
   Genes: BU092

10. APBCBUC_3OAR100, EC 1.1.1.100
   3-Oxodecanoyl-[acyl-carrier protein] + H+ + NADPH <-> (R)-3-Hydroxydecanoyl-[acyl-carrier protein] + NADP+  (buchnera)
   Genes: BU351

11. APBCBUC_EAR100x, EC 1.3.1.9
   H+ + NADH + trans-Dec-2-enoyl-[acyl-carrier protein] -> Decanoyl-ACP (n-C10:0ACP) + NAD+  (buchnera)
   Genes: BU265

12. APBCBUC_3OAS120, EC 2.3.1.179
   Decanoyl-ACP (n-C10:0ACP) + H+ + Malonyl-[acyl-carrier protein] -> 3-Oxododecanoyl-[acyl-carrier protein] + acyl carrier protein + CO2  (buchnera)
   Genes: BU092

13. APBCBUC_3OAR120, EC 1.1.1.100
   3-Oxododecanoyl-[acyl-carrier protein] + H+ + NADPH <-> (R)-3-Hydroxydodecanoyl-[acyl-carrier protein] + NADP+  (buchnera)
   Genes: BU351

14. APBCBUC_EAR120x, EC 1.3.1.9
   H+ + NADH + trans-Dodec-2-enoyl-[acyl-carrier protein] -> Dodecanoyl-ACP (n-C12:0ACP) + NAD+  (buchnera)
   Genes: BU265

15. APBCBUC_3OAS140, EC 2.3.1.179
   Dodecanoyl-ACP (n-C12:0ACP) + H+ + Malonyl-[acyl-carrier protein] -> 3-Oxotetradecanoyl-[acyl-carrier protein] + acyl carrier protein + CO2  (buchnera)
   Genes: BU092

16. APBCBUC_3OAR140, EC 1.1.1.100
   3-Oxotetradecanoyl-[acyl-carrier protein] + H+ + NADPH <-> (R)-3-Hydroxytetradecanoyl-[acyl-carrier protein] + NADP+  (buchnera)
   Genes: BU351

17. APBCBUC_EAR140x, EC 1.3.1.9
   H+ + NADH + trans-Tetradec-2-enoyl-[acyl-carrier protein] -> Myristoyl-ACP (n-C14:0ACP) + NAD+  (buchnera)
   Genes: BU265

18. APBCBUC_3OAS160, EC 2.3.1.179
   H+ + Malonyl-[acyl-carrier protein] + Myristoyl-ACP (n-C14:0ACP) -> 3-Oxohexadecanoyl-[acyl-carrier protein] + acyl carrier protein + CO2  (buchnera)
   Genes: BU092

19. APBCBUC_3OAR160, EC 1.1.1.100
   3-Oxohexadecanoyl-[acyl-carrier protein] + H+ + NADPH <-> R-3-hydroxypalmitoyl-[acyl-carrier protein] + NADP+  (buchnera)
   Genes: BU351

20. APBCBUC_EAR160x, EC 1.3.1.9
   H+ + NADH + trans-Hexadec-2-enoyl-[acyl-carrier protein] -> NAD+ + Palmitoyl-ACP (n-C16:0ACP)  (buchnera)
   Genes: BU265

21. APBCBUC_3OAR180, EC 1.1.1.100
   3-Oxooctadecanoyl-[acyl-carrier protein] + H+ + NADPH <-> (R)-3-Hydroxyoctadecanoyl-[acyl-carrier protein] + NADP+  (buchnera)
   Genes: BU351

22. APBCBUC_EAR180x, EC 1.3.1.9
   H+ + NADH + trans-octadec-2-enoyl-[acyl-carrier protein] -> NAD+ + Octadecanoyl-ACP (n-C18:0ACP)  (buchnera)
   Genes: BU265

23. HAMIHAM_3OAR40, EC 1.1.1.100
   Acetoacetyl-ACP + H+ + NADPH <-> (3R)-3-Hydroxyacyl-[acyl-carrier protein] + NADP+  (hamiltonella)
   Genes: PROKKA_00969 or PROKKA_01067

24. HAMIHAM_3HAD40, EC 4.2.1.59
   (3R)-3-Hydroxyacyl-[acyl-carrier protein] -> But-2-enoyl-[acyl-carrier protein] + H2O  (hamiltonella)
   Genes: PROKKA_00579

25. HAMIHAM_EAR40x, EC 1.3.1.9
   But-2-enoyl-[acyl-carrier protein] + H+ + NADH -> Butyryl-ACP (n-C4:0ACP) + NAD+  (hamiltonella)
   Genes: PROKKA_00308

26. HAMIHAM_3OAS60, EC 2.3.1.179
   Butyryl-ACP (n-C4:0ACP) + H+ + Malonyl-[acyl-carrier protein] -> 3-Oxohexanoyl-[acyl-carrier protein] + acyl carrier protein + CO2  (hamiltonella)
   Genes: (PROKKA_00971 and (PROKKA_01069 or PROKKA_01068 or PROKKA_00967)) or PROKKA_00443

27. HAMIHAM_3OAR60, EC 1.1.1.100
   3-Oxohexanoyl-[acyl-carrier protein] + H+ + NADPH <-> (R)-3-Hydroxyhexanoyl-[acyl-carrier protein] + NADP+  (hamiltonella)
   Genes: PROKKA_00969 or PROKKA_01067

28. HAMIHAM_3HAD60, EC 4.2.1.59
   (R)-3-Hydroxyhexanoyl-[acyl-carrier protein] -> H2O + trans-Hex-2-enoyl-[acyl-carrier protein]  (hamiltonella)
   Genes: PROKKA_00579

29. HAMIHAM_EAR60x, EC 1.3.1.9
   H+ + NADH + trans-Hex-2-enoyl-[acyl-carrier protein] -> Hexanoyl-ACP (n-C6:0ACP) + NAD+  (hamiltonella)
   Genes: PROKKA_00308

30. HAMIHAM_3OAS80, EC 2.3.1.179
   H+ + Hexanoyl-ACP (n-C6:0ACP) + Malonyl-[acyl-carrier protein] -> 3-Oxooctanoyl-[acyl-carrier protein] + acyl carrier protein + CO2  (hamiltonella)
   Genes: (PROKKA_00971 and (PROKKA_01069 or PROKKA_01068 or PROKKA_00967)) or PROKKA_00443

31. HAMIHAM_3OAR80, EC 1.1.1.100
   3-Oxooctanoyl-[acyl-carrier protein] + H+ + NADPH <-> (R)-3-Hydroxyoctanoyl-[acyl-carrier protein] + NADP+  (hamiltonella)
   Genes: PROKKA_00969 or PROKKA_01067

32. HAMIHAM_3HAD80, EC 4.2.1.59
   (R)-3-Hydroxyoctanoyl-[acyl-carrier protein] -> H2O + trans-Oct-2-enoyl-[acyl-carrier protein]  (hamiltonella)
   Genes: PROKKA_00579

33. HAMIHAM_EAR80x, EC 1.3.1.9
   H+ + NADH + trans-Oct-2-enoyl-[acyl-carrier protein] -> NAD+ + Octanoyl-ACP (n-C8:0ACP)  (hamiltonella)
   Genes: PROKKA_00308

34. HAMIHAM_3OAS100, EC 2.3.1.179
   H+ + Malonyl-[acyl-carrier protein] + Octanoyl-ACP (n-C8:0ACP) -> 3-Oxodecanoyl-[acyl-carrier protein] + acyl carrier protein + CO2  (hamiltonella)
   Genes: (PROKKA_00971 and (PROKKA_01069 or PROKKA_01068 or PROKKA_00967)) or PROKKA_00443

35. HAMIHAM_3OAR100, EC 1.1.1.100
   3-Oxodecanoyl-[acyl-carrier protein] + H+ + NADPH <-> (R)-3-Hydroxydecanoyl-[acyl-carrier protein] + NADP+  (hamiltonella)
   Genes: PROKKA_00969 or PROKKA_01067

36. HAMIHAM_3HAD100, EC 4.2.1.59
   (R)-3-Hydroxydecanoyl-[acyl-carrier protein] -> H2O + trans-Dec-2-enoyl-[acyl-carrier protein]  (hamiltonella)
   Genes: PROKKA_00579

37. HAMIHAM_EAR100x, EC 1.3.1.9
   H+ + NADH + trans-Dec-2-enoyl-[acyl-carrier protein] -> Decanoyl-ACP (n-C10:0ACP) + NAD+  (hamiltonella)
   Genes: PROKKA_00308

38. HAMIHAM_3OAS120, EC 2.3.1.179
   Decanoyl-ACP (n-C10:0ACP) + H+ + Malonyl-[acyl-carrier protein] -> 3-Oxododecanoyl-[acyl-carrier protein] + acyl carrier protein + CO2  (hamiltonella)
   Genes: (PROKKA_00971 and (PROKKA_01069 or PROKKA_01068 or PROKKA_00967)) or PROKKA_00443

39. HAMIHAM_3OAR120, EC 1.1.1.100
   3-Oxododecanoyl-[acyl-carrier protein] + H+ + NADPH <-> (R)-3-Hydroxydodecanoyl-[acyl-carrier protein] + NADP+  (hamiltonella)
   Genes: PROKKA_00969 or PROKKA_01067

40. HAMIHAM_3HAD120, EC 4.2.1.59
   (R)-3-Hydroxydodecanoyl-[acyl-carrier protein] -> H2O + trans-Dodec-2-enoyl-[acyl-carrier protein]  (hamiltonella)
   Genes: PROKKA_00579

41. HAMIHAM_EAR120x, EC 1.3.1.9
   H+ + NADH + trans-Dodec-2-enoyl-[acyl-carrier protein] -> Dodecanoyl-ACP (n-C12:0ACP) + NAD+  (hamiltonella)
   Genes: PROKKA_00308

42. HAMIHAM_3OAS140, EC 2.3.1.179
   Dodecanoyl-ACP (n-C12:0ACP) + H+ + Malonyl-[acyl-carrier protein] -> 3-Oxotetradecanoyl-[acyl-carrier protein] + acyl carrier protein + CO2  (hamiltonella)
   Genes: (PROKKA_00971 and (PROKKA_01069 or PROKKA_01068 or PROKKA_00967)) or PROKKA_00443

43. HAMIHAM_3OAR140, EC 1.1.1.100
   3-Oxotetradecanoyl-[acyl-carrier protein] + H+ + NADPH <-> (R)-3-Hydroxytetradecanoyl-[acyl-carrier protein] + NADP+  (hamiltonella)
   Genes: PROKKA_00969 or PROKKA_01067

44. HAMIHAM_3HAD140, EC 4.2.1.59
   (R)-3-Hydroxytetradecanoyl-[acyl-carrier protein] -> H2O + trans-Tetradec-2-enoyl-[acyl-carrier protein]  (hamiltonella)
   Genes: PROKKA_00579

45. HAMIHAM_EAR140x, EC 1.3.1.9
   H+ + NADH + trans-Tetradec-2-enoyl-[acyl-carrier protein] -> Myristoyl-ACP (n-C14:0ACP) + NAD+  (hamiltonella)
   Genes: PROKKA_00308

46. HAMIHAM_3OAS160, EC 2.3.1.179
   H+ + Malonyl-[acyl-carrier protein] + Myristoyl-ACP (n-C14:0ACP) -> 3-Oxohexadecanoyl-[acyl-carrier protein] + acyl carrier protein + CO2  (hamiltonella)
   Genes: (PROKKA_00971 and (PROKKA_01069 or PROKKA_01068 or PROKKA_00967)) or PROKKA_00443

47. HAMIHAM_3OAR160, EC 1.1.1.100
   3-Oxohexadecanoyl-[acyl-carrier protein] + H+ + NADPH <-> R-3-hydroxypalmitoyl-[acyl-carrier protein] + NADP+  (hamiltonella)
   Genes: PROKKA_00969 or PROKKA_01067

48. HAMIHAM_3HAD160, EC 4.2.1.59
   R-3-hydroxypalmitoyl-[acyl-carrier protein] -> H2O + trans-Hexadec-2-enoyl-[acyl-carrier protein]  (hamiltonella)
   Genes: PROKKA_00579

49. HAMIHAM_EAR160x, EC 1.3.1.9
   H+ + NADH + trans-Hexadec-2-enoyl-[acyl-carrier protein] -> NAD+ + Palmitoyl-ACP (n-C16:0ACP)  (hamiltonella)
   Genes: PROKKA_00308

50. HAMIHAM_3OAS180, EC 2.3.1.179
   H+ + Malonyl-[acyl-carrier protein] + Palmitoyl-ACP (n-C16:0ACP) -> 3-Oxooctadecanoyl-[acyl-carrier protein] + acyl carrier protein + CO2  (hamiltonella)
   Genes: (PROKKA_00971 and (PROKKA_01069 or PROKKA_01068 or PROKKA_00967)) or PROKKA_00443

51. HAMIHAM_3OAR180, EC 1.1.1.100
   3-Oxooctadecanoyl-[acyl-carrier protein] + H+ + NADPH <-> (R)-3-Hydroxyoctadecanoyl-[acyl-carrier protein] + NADP+  (hamiltonella)
   Genes: PROKKA_00969 or PROKKA_01067

52. HAMIHAM_3HAD180, EC 4.2.1.59
   (R)-3-Hydroxyoctadecanoyl-[acyl-carrier protein] -> H2O + trans-octadec-2-enoyl-[acyl-carrier protein]  (hamiltonella)
   Genes: PROKKA_00579

53. HAMIHAM_EAR180x, EC 1.3.1.9
   H+ + NADH + trans-octadec-2-enoyl-[acyl-carrier protein] -> NAD+ + Octadecanoyl-ACP (n-C18:0ACP)  (hamiltonella)
   Genes: PROKKA_00308

54. HAMIHAM_EAR180y, EC 1.3.1.10
   H+ + NADPH + trans-octadec-2-enoyl-[acyl-carrier protein] -> NADP+ + Octadecanoyl-ACP (n-C18:0ACP)  (hamiltonella)
   Genes: PROKKA_00308

55. HAMIHAM_EAR160y, EC 1.3.1.10
   H+ + NADPH + trans-Hexadec-2-enoyl-[acyl-carrier protein] -> NADP+ + Palmitoyl-ACP (n-C16:0ACP)  (hamiltonella)
   Genes: PROKKA_00308

56. HAMIHAM_EAR140y, EC 1.3.1.10
   H+ + NADPH + trans-Tetradec-2-enoyl-[acyl-carrier protein] -> Myristoyl-ACP (n-C14:0ACP) + NADP+  (hamiltonella)
   Genes: PROKKA_00308

57. HAMIHAM_EAR120y, EC 1.3.1.10
   H+ + NADPH + trans-Dodec-2-enoyl-[acyl-carrier protein] -> Dodecanoyl-ACP (n-C12:0ACP) + NADP+  (hamiltonella)
   Genes: PROKKA_00308

58. HAMIHAM_EAR100y, EC 1.3.1.10
   H+ + NADPH + trans-Dec-2-enoyl-[acyl-carrier protein] -> Decanoyl-ACP (n-C10:0ACP) + NADP+  (hamiltonella)
   Genes: PROKKA_00308

59. HAMIHAM_EAR80y, EC 1.3.1.10
   H+ + NADPH + trans-Oct-2-enoyl-[acyl-carrier protein] -> NADP+ + Octanoyl-ACP (n-C8:0ACP)  (hamiltonella)
   Genes: PROKKA_00308

60. HAMIHAM_EAR60y, EC 1.3.1.10
   H+ + NADPH + trans-Hex-2-enoyl-[acyl-carrier protein] -> Hexanoyl-ACP (n-C6:0ACP) + NADP+  (hamiltonella)
   Genes: PROKKA_00308

61. HAMIHAM_EAR40y, EC 1.3.1.10
   But-2-enoyl-[acyl-carrier protein] + H+ + NADPH -> Butyryl-ACP (n-C4:0ACP) + NADP+  (hamiltonella)
   Genes: PROKKA_00308

Genes: BU351, BU265, BU092, PROKKA_00969, PROKKA_01067, PROKKA_00579, PROKKA_00308, PROKKA_00971, PROKKA_01069, PROKKA_01068, PROKKA_00967, PROKKA_00443